Anaplerotic Reactions in Collinsella stercoris DSM 13279
Subsystem of EMBL GEMs Collinsella stercoris DSM 13279, a genome-scale metabolic model of Collinsella stercoris DSM 13279. It holds 4 reactions and 5 genes.
The model file names no subsystems; reactions are grouped by the subsystem or pathway that their identifiers have in BiGG, VMH, KEGG or MetaCyc, so a group may be only a fragment of its pathway.

1. Inorganic diphosphatase, EC 3.6.1.1
   H2O + Diphosphate → H+ + 2 Phosphate  (cytosol)
   Genes: NQ498_RS04355 or mazG or NQ498_RS02655

2. Inorganic triphosphatase, EC 3.6.1.25
   H2O + Inorganic triphosphate → H+ + Phosphate + Diphosphate  (cytosol)
   Genes: NQ498_RS02655

3. Phosphoenolpyruvate carboxylase, EC 4.1.1.31
   CO2 + H2O + Phosphoenolpyruvate → H+ + Oxaloacetate + Phosphate  (cytosol)
   Genes: NQ498_RS01470

4. Phosphoenolpyruvate carboxykinase, EC 4.1.1.49
   ATP + Oxaloacetate → ADP + CO2 + Phosphoenolpyruvate  (cytosol)
   Genes: pckA